A KEGG organism pathway
Organism: Synechococcus sp. WH 8109 (Prokaryotes > Bacteria > Cyanobacteriota > Synechococcus)
Projected from a reference pathway through KEGG orthologs, so not all of it need apply to this organism.

## Reaction sequence 1
1. Pyruvate + Thiamin diphosphate => 2-(alpha-Hydroxyethyl)thiamine diphosphate. Pyruvate + Thiamin diphosphate <=> 2-(alpha-Hydroxyethyl)thiamine diphosphate + CO2 (R00014, EC 1.2.4.1). Catalysed by pyruvate dehydrogenase E1 component subunit alpha: pdhA (Syncc8109_1849); pyruvate dehydrogenase E1 component subunit beta: pdhB (Syncc8109_1491).
2. 2-(alpha-Hydroxyethyl)thiamine diphosphate + Enzyme N6-(lipoyl)lysine <=> [Dihydrolipoyllysine-residue acetyltransferase] S-acetyldihydrolipoyllysine + Thiamin diphosphate (R03270, EC 1.2.4.1). Catalysed by pyruvate dehydrogenase E1 component subunit alpha: pdhA; pyruvate dehydrogenase E1 component subunit beta: pdhB.
3. [Dihydrolipoyllysine-residue acetyltransferase] S-acetyldihydrolipoyllysine => Acetyl-CoA + Enzyme N6-(dihydrolipoyl)lysine. Acetyl-CoA + Enzyme N6-(dihydrolipoyl)lysine <=> CoA + [Dihydrolipoyllysine-residue acetyltransferase] S-acetyldihydrolipoyllysine (R02569, EC 2.3.1.12). Catalysed by pyruvate dehydrogenase E2 component (dihydrolipoyllysine-residue acetyltransferase): Syncc8109_2101.
- Alternative to steps 1-3: Pyruvate => Acetyl-CoA. Pyruvate + CoA + NAD+ <=> Acetyl-CoA + CO2 + NADH + H+ (R00209, EC 1.2.1.104). Catalysed by pyruvate dehydrogenase E1 component subunit alpha: pdhA; pyruvate dehydrogenase E1 component subunit beta: pdhB; dihydrolipoyl dehydrogenase: lpdA (Syncc8109_1861); pyruvate dehydrogenase E2 component (dihydrolipoyllysine-residue acetyltransferase): Syncc8109_2101.
4. Enzyme N6-(dihydrolipoyl)lysine <=> Enzyme N6-(lipoyl)lysine. Enzyme N6-(dihydrolipoyl)lysine + NAD+ <=> Enzyme N6-(lipoyl)lysine + NADH + H+ (R07618, EC 1.8.1.4). Catalysed by dihydrolipoyl dehydrogenase: lpdA.

## Reaction sequence 2
1. Octanoyl-[acp] => [Lipoyl-carrier protein E2]-N6-octanoyl-L-lysine. Octanoyl-[acp] + Lipoyl-carrier protein E2 <=> [Lipoyl-carrier protein E2]-N6-octanoyl-L-lysine + Acyl-carrier protein (R12427, EC 2.3.1.181). Catalysed by lipoyl(octanoyl) transferase: lipB (Syncc8109_2104).
2. [Lipoyl-carrier protein E2]-N6-octanoyl-L-lysine => Enzyme N6-(dihydrolipoyl)lysine. [Lipoyl-carrier protein E2]-N6-octanoyl-L-lysine + [Fe-S] cluster scaffold protein carrying a [4Fe-4S]2+ cluster + 2 S-Adenosyl-L-methionine + 2 Reduced [2Fe-2S] ferredoxin + 8 H+ <=> Enzyme N6-(dihydrolipoyl)lysine + [Fe-S] cluster scaffold protein + 2 Hydrogen sulfide + 4 Fe2+ + 2 L-Methionine + 2 5'-Deoxyadenosine + 2 Oxidized [2Fe-2S] ferredoxin (R12423, EC 2.8.1.8). Catalysed by lipoyl synthase: liaS (Syncc8109_0333), lipA (Syncc8109_0989).
3. From the substrate of step 1: Octanoyl-[acp] => [Glycine cleavage system H]-N6-octanoyl-L-lysine. Octanoyl-[acp] + Glycine cleavage system H <=> [Glycine cleavage system H]-N6-octanoyl-L-lysine + Acyl-carrier protein (R12428, EC 2.3.1.181). Catalysed by lipoyl(octanoyl) transferase: lipB.
4. [Glycine cleavage system H]-N6-octanoyl-L-lysine => Dihydrolipoylprotein. [Glycine cleavage system H]-N6-octanoyl-L-lysine + [Fe-S] cluster scaffold protein carrying a [4Fe-4S]2+ cluster + 2 S-Adenosyl-L-methionine + 2 Reduced [2Fe-2S] ferredoxin + 8 H+ <=> Dihydrolipoylprotein + [Fe-S] cluster scaffold protein + 2 Hydrogen sulfide + 4 Fe2+ + 2 L-Methionine + 2 5'-Deoxyadenosine + 2 Oxidized [2Fe-2S] ferredoxin (R12424, EC 2.8.1.8). Catalysed by lipoyl synthase: liaS, lipA.

## Reaction sequence 3
1. Glycine + Lipoylprotein <=> [Protein]-S8-aminomethyldihydrolipoyllysine + CO2 (R03425, EC 1.4.4.2). Catalysed by glycine cleavage system P protein (glycine dehydrogenase): gcvP (Syncc8109_2615).
2. [Protein]-S8-aminomethyldihydrolipoyllysine + Tetrahydrofolate <=> Dihydrolipoylprotein + 5,10-Methylenetetrahydrofolate + Ammonia (R04125, EC 2.1.2.10). Catalysed by glycine cleavage system T protein (aminomethyltransferase): gcvT (Syncc8109_2659).
3. Dihydrolipoylprotein <=> Lipoylprotein. Dihydrolipoylprotein + NAD+ <=> Lipoylprotein + NADH + H+ (R03815, EC 1.8.1.4). Catalysed by dihydrolipoyl dehydrogenase: lpdA.
4. From the substrate of step 2: Glycine + Tetrahydrofolate => Ammonia + 5,10-Methylenetetrahydrofolate. Glycine + Tetrahydrofolate + NAD+ <=> 5,10-Methylenetetrahydrofolate + Ammonia + CO2 + NADH + H+ (R01221, EC 1.4.1.27). Catalysed by glycine cleavage system P protein (glycine dehydrogenase): gcvP; dihydrolipoyl dehydrogenase: lpdA; glycine cleavage system T protein (aminomethyltransferase): gcvT; glycine cleavage system H protein: gcsH (Syncc8109_2616).

## Further reactions
- (R)-Lipoate => Lipoyl-AMP. ATP + (R)-Lipoate <=> Diphosphate + Lipoyl-AMP (R07770, EC 6.3.1.20). Catalysed by lipoate---protein ligase: Syncc8109_1969.
- Octanoic acid => [Lipoyl-carrier protein E2]-N6-octanoyl-L-lysine. ATP + Octanoic acid + Lipoyl-carrier protein E2 <=> [Lipoyl-carrier protein E2]-N6-octanoyl-L-lysine + AMP + Diphosphate (R12429, EC 6.3.1.20). Catalysed by lipoate---protein ligase: Syncc8109_1969.
- (R)-Lipoate => Lipoylprotein. ATP + (R)-Lipoate + Glycine cleavage system H <=> Lipoylprotein + AMP + Diphosphate (R12433, EC 6.3.1.20). Catalysed by lipoate---protein ligase: Syncc8109_1969.
- Dihydrolipoate => Dihydrolipoyl-AMP. ATP + Dihydrolipoate <=> Dihydrolipoyl-AMP + Diphosphate (R12434). Catalysed by lipoate---protein ligase: Syncc8109_1969.
- (R)-Lipoate => Enzyme N6-(lipoyl)lysine. ATP + (R)-Lipoate + Lipoyl-carrier protein E2 <=> Enzyme N6-(lipoyl)lysine + AMP + Diphosphate (R12449, EC 6.3.1.20). Catalysed by lipoate---protein ligase: Syncc8109_1969.

Name of this pathway: Lipoic acid metabolism - Synechococcus sp. WH 8109
KEGG pathway syh00785
Class: Metabolism > Metabolism of cofactors and vitamins

## Modules complete in this genome
- Glycine cleavage system (M00621)
- Pyruvate oxidation, pyruvate => acetyl-CoA (M00307)
- Lipoic acid biosynthesis, plants and bacteria, octanoyl-ACP => dihydrolipoyl-E2/H (M00881)
